phytate degradation II in an organism or community that the file does not name
Subsystem of soybeangeorge (diCenzo-Lab/011_2023_Soybean_FBA), a genome-scale metabolic model of an organism or community that the file does not name. It holds 6 reactions.
The model file names no subsystems; reactions are grouped by the subsystem or pathway that their identifiers have in BiGG, VMH, KEGG or MetaCyc, so a group may be only a fragment of its pathway.

- H2O + 1D-myo-inositol 1,2,3,4,5,6-hexakisphosphate → phosphate + D-myo-inositol (1,2,3,4,5)-pentakisphosphate in the cytosol. 6-phytase, no gene assigned.
- H2O + D-myo-inositol (1,2,3,4,5)-pentakisphosphate → phosphate + D-myo-inositol (1,2,3,4) tetrakisphosphate in the cytosol. RXN-7301, no gene assigned.
- H2O + D-myo-inositol (1,2,3,4) tetrakisphosphate → phosphate + D-myo-inositol (1,2,3) trisphosphate in the cytosol. RXN-7302, no gene assigned.
- H2O + D-myo-inositol (1,2,3,4) tetrakisphosphate → phosphate + D-myo-inositol (2,3,4) trisphosphate in the cytosol. RXN-7303, no gene assigned.
- H2O + D-myo-inositol (2,3,4) trisphosphate → phosphate + D-myo-inositol (2,4) bisphosphate in the cytosol. RXN-7304, no gene assigned.
- H2O + D-myo-inositol (2,4) bisphosphate → phosphate + 1D-myo-inositol 2-monophosphate in the cytosol. RXN-7305, no gene assigned.